model (BioSystemsUM/merlinv4_paper): Glycolysis / Gluconeogenesis;Carbon fixation
Organism: an organism or community that the file does not name
4 reactions and 17 genes.
The model file names no subsystems; reactions are grouped by the subsystem or pathway that their identifiers have in BiGG, VMH, KEGG or MetaCyc, so a group may be only a fragment of its pathway.

1. Phosphoenolpyruvate+ADPC10H12N5O10P2+H+=>ATPC10H12N5O13P3+Pyruvate, EC 2.7.1.40
   Phosphoenolpyruvate_C3H2O6P + ADP C10H12N5O10P2_C10H12N5O10P2 + H+_H => ATP C10H12N5O13P3_C10H12N5O13P3 + Pyruvate_C3H3O3  (11)
   Genes: maker_Scaffold_138-augustus-gene-0.87-mRNA-1 protein AED_0.08 eAED_0.10 QI_19|1|0.81|1|1|0.90|11|0|461

2. ADPC10H12N5O10P2+H++Phosphoenolpyruvate=>Pyruvate+ATPC10H12N5O13P3, EC 2.7.1.40
   ADP C10H12N5O10P2_C10H12N5O10P2 + H+_H + Phosphoenolpyruvate_C3H2O6P => Pyruvate_C3H3O3 + ATP C10H12N5O13P3_C10H12N5O13P3  (7)
   Genes: maker_Scaffold_138-augustus-gene-0.87-mRNA-1 protein AED_0.08 eAED_0.10 QI_19|1|0.81|1|1|0.90|11|0|461

3. Dihydroxyacetonephosphate<=>Glyceraldehyde3-phosphate, EC 5.3.1.1
   Dihydroxyacetone phosphate_C3H5O6P <=> Glyceraldehyde 3-phosphate_C3H5O6P  (9)
   Genes: augustus_masked_Scaffold_203-abinit-gene-0.4-mRNA-1 protein AED_0.20 eAED_0.20 QI_0|0.75|0.4|0.8|1|1|5|0|252 and maker_Scaffold_522-augustus-gene-0.34-mRNA-1 protein AED_0.15 eAED_0.15 QI_25|0.87|0.77|0.88|1|1|9|0|252

4. 3-Phospho-D-glyceroylphosphate+ADPC10H12N5O10P2<=>ATPC10H12N5O13P3+3-Phospho-D-glycerate, EC 2.7.2.3
   3-Phospho-D-glyceroyl phosphate_C3H4O10P2 + ADP C10H12N5O10P2_C10H12N5O10P2 <=> ATP C10H12N5O13P3_C10H12N5O13P3 + 3-Phospho-D-glycerate_C3H4O7P  (9)
   Genes: maker_Scaffold_101-augustus-gene-0.72-mRNA-1 protein AED_0.21 eAED_0.21 QI_0|0.63|0.58|0.66|1|1|12|0|463

Genes: maker_Scaffold_138-augustus-gene-0.87-mRNA-1, protein, AED_0.08, eAED_0.10, QI_19|1|0.81|1|1|0.90|11|0|461, augustus_masked_Scaffold_203-abinit-gene-0.4-mRNA-1, AED_0.20, eAED_0.20, QI_0|0.75|0.4|0.8|1|1|5|0|252, maker_Scaffold_522-augustus-gene-0.34-mRNA-1, AED_0.15, eAED_0.15, QI_25|0.87|0.77|0.88|1|1|9|0|252, maker_Scaffold_101-augustus-gene-0.72-mRNA-1, AED_0.21, eAED_0.21, QI_0|0.63|0.58|0.66|1|1|12|0|463